Path2Models BMID000000140498: Benzoate degradation
Organism: Thermus thermophilus (strain HB8 / ATCC 27634 / DSM 579)
21 reactions and 29 genes.
The model assigns no subsystems; reactions are grouped by the KEGG pathway of their KEGG reaction, so a group may be only a fragment of its pathway. Arrows are two-way because the pipeline did not curate directions.

- CoA + acetoacetyl-CoA(4-) <-> 2 acetyl-CoA(4-) in the intracellular. Acetyl-CoA:acetyl-CoA C-acetyltransferase (EC 2.3.1.16, 2.3.1.9), encoded by TTH_RS02915 [TTHA0559].
- CoA + 3-oxopimeloyl-CoA(5-) <-> acetyl-CoA(4-) + glutaryl-CoA(5-) in the intracellular. R05586 (EC 2.3.1.-), encoded by TTH_RS03590 [TTHA0690].
- CoA + 3-oxoadipyl-CoA(5-) <-> acetyl-CoA(4-) + succinyl-CoA(5-) in the intracellular. Succinyl-CoA:acetyl-CoA C-acyltransferase (EC 2.3.1.-, 2.3.1.16, 2.3.1.174), encoded by TTH_RS04595 [TTHA0891] or TTH_RS05015 [TTHA0987].
- H(+) + NADH(2-) + acetyl-CoA(4-) <-> CoA + acetaldehyde + NAD(+) in the intracellular. acetaldehyde:NAD+ oxidoreductase (CoA-acetylating) (EC 1.2.1.10), encoded by TTH_RS11245 [TTHB247] or MetaCyc_GH8R_999_MONOMER or MetaCyc_GH8R_2270_MONOMER.
- pyruvate + acetaldehyde <-> 4-hydroxy-2-oxopentanoate in the intracellular. 4-hydroxy-2-oxopentanoate pyruvate-lyase (acetaldehyde-forming) (EC 4.1.3.39), encoded by dmpG [TTHB246] or MetaCyc_GH8R_2269_MONOMER.
- H2O + 2-Hydroxy-2,4-pentadienoate <-> 4-hydroxy-2-oxopentanoate in the intracellular. R02601 (EC 4.2.1.-, 4.2.1.80), encoded by TTH_RS11200 [TTHB239].
- H(+) + NADH(2-) + benzene + dioxygen <-> cis-1,2-dihydrobenzene-1,2-diol + NAD(+) in the intracellular. benzene,NADH:oxygene 1,2-oxidoreductase (EC 1.14.12.3), encoded by TTH_RS09345 [TTHA1841].
- 2-Hydroxymuconate semialdehyde + H2O + NAD(+) <-> H(+) + NADH(2-) + (3E)-2-oxohex-3-enedioate in the intracellular. 2-Hydroxymuconate semialdehyde:NAD+ 6-oxidoreductase (EC 1.2.1.-, 1.2.1.32, 1.2.1.85), encoded by TTH_RS11205 [TTHB240].
- (3E)-2-oxohex-3-enedioate <-> (3E)-2-oxohex-3-enedioate in the intracellular. R03966 (EC 5.3.2.-, 5.3.2.6), encoded by TTH_RS11215 [TTHB242].
- H2O + 2,3-dihydroxybenzenesulfonate + dioxygen <-> 2 H(+) + (3E)-2-oxohex-3-enedioate + HSO(3)(-) in the intracellular. 2,3-dihydroxybenzenesulfonate 2,3-dioxygenase (EC 1.13.11.2), encoded by TTH_RS11260 [TTHB250] or MetaCyc_GH8R_2273_MONOMER.
- H(+) + (3E)-2-oxohex-3-enedioate <-> CO(2) + 2-Hydroxy-2,4-pentadienoate in the intracellular. 4-Oxalocrotonate carboxy-lyase (EC 4.1.1.77), encoded by MetaCyc_GH8R_2264_MONOMER.
- 2-Hydroxymuconate semialdehyde + H2O <-> H(+) + formate + 2-Hydroxy-2,4-pentadienoate in the intracellular. 2-hydroxymuconate-semialdehyde formylhydrolase (EC 3.7.1.9), encoded by MetaCyc_GH8R_2260_MONOMER.
- H(+) + 2-(carboxylatomethyl)-5-oxo-2,5-dihydro-2-furoate(2-) <-> CO(2) + 5-oxo-4,5-dihydro-2-furylacetate in the intracellular. 4-Carboxymuconolactone carboxy-lyase (EC 4.1.1.44), encoded by TTH_RS07635 [TTHA1508] or MetaCyc_GH8R_1545_MONOMER.
- H2O + 5-oxo-4,5-dihydro-2-furylacetate <-> H(+) + 3-oxoadipate in the intracellular. 4-carboxymethylbut-3-en-4-olide enol-lactonohydrolase (EC 3.1.1.24), no gene assigned.
- H(+) + trans-glutaconyl-CoA <-> CO(2) + crotonoyl-CoA(4-) in the intracellular. Glutaconyl-1-CoA carboxy-lyase (EC 1.3.8.6, 4.1.1.70), encoded by MetaCyc_GH8R_820_MONOMER.
- H2O + crotonoyl-CoA(4-) <-> (S)-3-hydroxybutanoyl-CoA(4-) in the intracellular. (S)-3-Hydroxybutanoyl-CoA hydro-lyase (EC 4.2.1.-, 4.2.1.116, 4.2.1.17, 4.2.1.55), encoded by TTH_RS01135 [TTHA0218] or TTH_RS07260 [TTHA1434] or MetaCyc_GH8R_304_MONOMER or MetaCyc_GH8R_575_MONOMER or MetaCyc_GH8R_999_MONOMER or MetaCyc_GH8R_1470_MONOMER.
- H(+) + acetoacetyl-CoA(4-) + NADPH <-> (S)-3-hydroxybutanoyl-CoA(4-) + NADP(+) in the intracellular. (S)-3-Hydroxybutanoyl-CoA:NADP+ oxidoreductase (EC 1.1.1.157, 1.1.1.35), encoded by TTH_RS06400 [TTHA1262] or TTH_RS04590 [TTHA0890].
- H(+) + 2-Hydroxymuconate semialdehyde <-> H(+) + catechol + dioxygen in the intracellular. Catechol:oxygen 2,3-oxidoreductase (decyclizing) (EC 1.13.11.2), encoded by TTH_RS11260 [TTHB250] or MetaCyc_GH8R_2273_MONOMER.
- 2 H(+) + cis,cis-muconate <-> catechol + dioxygen in the intracellular. Catechol:oxygen 1,2-oxidoreductase(decyclizing) (EC 1.13.11.1), encoded by MetaCyc_GH8R_1548_MONOMER.
- 2 H(+) + 3-carboxy-cis,cis-muconate(3-) <-> 3,4-dihydroxybenzoate + dioxygen in the intracellular. Protocatechuate:oxygen 3,4-oxidoreductase (decyclizing) (EC 1.13.11.3), no gene assigned.
- H(+) + 3-carboxy-cis,cis-muconate(3-) <-> 2-(carboxylatomethyl)-5-oxo-2,5-dihydro-2-furoate(2-) in the intracellular. 2-Carboxy-2,5-dihydro-5-oxofuran-2-acetate lyase (decyclizing) (EC 5.5.1.2), encoded by MetaCyc_GH8R_1550_MONOMER.